One subsystem of iPC815 (BioModels BIOMD0000001082), a genome-scale metabolic model of an unnamed organism: 3 reactions and 4 genes.
The model assigns no subsystems; reactions are grouped by the KEGG pathway of their KEGG reaction, so a group may be only a fragment of its pathway.

1. Acetate kinase, EC 2.7.2.15, 2.7.2.1
   Acetate + ATP ⇌ Acetyl phosphate + ADP  (cytosol)
   Genes: ackA [YPO2566] or purT [YPO1775]

2. Phosphotransacetylase, EC 2.3.1.8
   Acetyl-CoA + Phosphate ⇌ Acetyl phosphate + Coenzyme A  (cytosol)
   Genes: pta [YPO2567]

3. Taurine dioxygenase, EC 1.14.11.17
   2-Oxoglutarate + O2 + Taurine → Aminoacetaldehyde + CO2 + H+ + Sulfite + Succinate  (cytosol)
   Genes: tauD [YPO0185]

Genes: ackA, purT, pta, tauD

Subsystem: Taurine and hypotaurine metabolism